One subsystem of Lactobacillus_coryniformis_subsp_coryniformis_CECT_5711 (opencobra/cobratoolbox), a genome-scale metabolic model of Loigolactobacillus coryniformis: 85 reactions and 10 genes.

- proton + Malonyl-[acyl-carrier protein] + Octanoyl-ACP (n-C8:0ACP) → acyl carrier protein + 3-Oxodecanoyl-[acyl-carrier protein] + carbon dioxide in the cytosol. 3-oxoacyl-[acyl-carrier-protein] synthase (n-C10:0) (EC 2.3.1.86), encoded by g.25201.CDS.534 and (g.25201.CDS.2497 or g.25201.CDS.5).
- proton + Nicotinamide adenine dinucleotide phosphate - reduced + 3-Oxodecanoyl-[acyl-carrier protein] ⇌ Nicotinamide adenine dinucleotide phosphate + (R)-3-Hydroxydecanoyl-[acyl-carrier protein] in the cytosol. 3-oxoacyl-[acyl-carrier-protein] reductase (n-C10:0) (EC 1.1.1.100, 2.3.1.-, 2.3.1.85), encoded by g.25201.CDS.620 or g.25201.CDS.1574 or g.25201.CDS.2500 or g.25201.CDS.1384 or g.25201.CDS.1767 or g.25201.CDS.2390 or g.25201.CDS.2272.
- acyl carrier protein + ATP + laurate → Dodecanoyl-ACP (n-C12:0ACP) + AMP + Diphosphate in the cytosol. acyl-[acyl-carrier-protein] synthetase  (n-C12:0) (EC 6.2.1.), no gene assigned.
- proton + Malonyl-[acyl-carrier protein] + Dodecanoyl-ACP (n-C12:0ACP) → acyl carrier protein + 3-Oxotetradecanoyl-[acyl-carrier protein] + carbon dioxide in the cytosol. 3-oxoacyl-[acyl-carrier-protein] synthase (n-C14:0) (EC 2.3.1.86), encoded by (g.25201.CDS.5 or g.25201.CDS.2497) and g.25201.CDS.534.
- proton + Nicotinamide adenine dinucleotide phosphate - reduced + 3-Oxotetradecanoyl-[acyl-carrier protein] ⇌ Nicotinamide adenine dinucleotide phosphate + (R)-3-Hydroxytetradecanoyl-[acyl-carrier protein] in the cytosol. 3-oxoacyl-[acyl-carrier-protein] reductase (n-C14:0) (EC 1.1.1.100, 2.3.1.-, 2.3.1.85), encoded by g.25201.CDS.1767 or g.25201.CDS.620 or g.25201.CDS.1384 or g.25201.CDS.1574 or g.25201.CDS.2500 or g.25201.CDS.2390 or g.25201.CDS.2272.
- proton + Malonyl-[acyl-carrier protein] + 10-methyl-undecanoyl-ACP → acyl carrier protein + 12-methyl-3-oxo-tridecanoyl-ACP + carbon dioxide in the cytosol. 10-methyl-undecanoyl-ACPmalonyl-[acyl-carrier-protein] C-acyltransferase (decarboxylating), encoded by (g.25201.CDS.5 or g.25201.CDS.2497) and g.25201.CDS.534.
- proton + Nicotinamide adenine dinucleotide phosphate - reduced + 12-methyl-3-oxo-tridecanoyl-ACP ⇌ Nicotinamide adenine dinucleotide phosphate + 12-methyl-3-hydroxy-tridecanoyl-ACP in the cytosol. 12-methyl-3-oxo-tridecanoyl-ACPNADP+ oxidoreductase, encoded by g.25201.CDS.2272 or g.25201.CDS.2390 or g.25201.CDS.2500 or g.25201.CDS.1574 or g.25201.CDS.1384 or g.25201.CDS.620 or g.25201.CDS.1767.
- proton + Malonyl-[acyl-carrier protein] + Decanoyl-ACP (n-C10:0ACP) → acyl carrier protein + 3-Oxododecanoyl-[acyl-carrier protein] + carbon dioxide in the cytosol. 3-oxoacyl-[acyl-carrier-protein] synthase (n-C12:0) (EC 2.3.1.86), encoded by (g.25201.CDS.2497 or g.25201.CDS.5) and g.25201.CDS.534.
- proton + Nicotinamide adenine dinucleotide phosphate - reduced + 3-Oxododecanoyl-[acyl-carrier protein] ⇌ Nicotinamide adenine dinucleotide phosphate + (R)-3-Hydroxydodecanoyl-[acyl-carrier protein] in the cytosol. 3-oxoacyl-[acyl-carrier-protein] reductase (n-C12:0) (EC 1.1.1.100, 2.3.1.-, 2.3.1.85), encoded by g.25201.CDS.1767 or g.25201.CDS.1384 or g.25201.CDS.1574 or g.25201.CDS.2500 or g.25201.CDS.620 or g.25201.CDS.2272 or g.25201.CDS.2390.
- proton + Malonyl-[acyl-carrier protein] + cis-dec-3-enoyl-[acyl-carrier protein] (n-C10:1) → acyl carrier protein + carbon dioxide + 3-oxo-cis-dodec-5-enoyl-[acyl-carrier protein] in the cytosol. 3-oxoacyl-[acyl-carrier-protein] synthase (n-C12:1) (EC 2.3.1.41), no gene assigned.
- proton + Malonyl-[acyl-carrier protein] + 12-methyl-tridecanoyl-ACP → acyl carrier protein + 14-methyl-3-oxo-pentadecanoyl-ACP + carbon dioxide in the cytosol. 12-methyl-tridecanoyl-ACPmalonyl-[acyl-carrier-protein] C-acyltransferase (decarboxylating), encoded by g.25201.CDS.534 and (g.25201.CDS.2497 or g.25201.CDS.5).
- proton + Nicotinamide adenine dinucleotide phosphate - reduced + 14-methyl-3-oxo-pentadecanoyl-ACP ⇌ Nicotinamide adenine dinucleotide phosphate + 14-methyl-3-hydroxy-pentadecanoyl-ACP in the cytosol. 14-methyl-3-oxo-pentadecanoyl-ACPNADP+ oxidoreductase, encoded by g.25201.CDS.2390 or g.25201.CDS.2272 or g.25201.CDS.1767 or g.25201.CDS.620 or g.25201.CDS.1574 or g.25201.CDS.2500 or g.25201.CDS.1384.
- proton + Malonyl-[acyl-carrier protein] + Myristoyl-ACP (n-C14:0ACP) → acyl carrier protein + 3-Oxohexadecanoyl-[acyl-carrier protein] + carbon dioxide in the cytosol. 3-oxoacyl-[acyl-carrier-protein] synthase (n-C16:0) (EC 2.3.1.86), encoded by (g.25201.CDS.2497 or g.25201.CDS.5) and g.25201.CDS.534.
- proton + Nicotinamide adenine dinucleotide phosphate - reduced + 3-Oxohexadecanoyl-[acyl-carrier protein] ⇌ Nicotinamide adenine dinucleotide phosphate + R-3-hydroxypalmitoyl-[acyl-carrier protein] in the cytosol. 3-oxoacyl-[acyl-carrier-protein] reductase (n-C16:0) (EC 1.1.1.100, 2.3.1.-, 2.3.1.85), encoded by g.25201.CDS.2390 or g.25201.CDS.2272 or g.25201.CDS.620 or g.25201.CDS.1384 or g.25201.CDS.1574 or g.25201.CDS.2500 or g.25201.CDS.1767.
- proton + Malonyl-[acyl-carrier protein] + cis-tetradec-7-enoyl-[acyl-carrier protein] (n-C14:1) → acyl carrier protein + carbon dioxide + 3-oxo-cis-palm-9-eoyl-[acyl-carrier protein] in the cytosol. 3-oxoacyl-[acyl-carrier-protein] synthase (n-C16:1) (EC 2.3.1.41), no gene assigned.
- proton + Malonyl-[acyl-carrier protein] + Palmitoyl-ACP (n-C16:0ACP) → acyl carrier protein + 3-Oxooctadecanoyl-[acyl-carrier protein] + carbon dioxide in the cytosol. 3-oxoacyl-[acyl-carrier-protein] synthase (n-C18:0) (EC 2.3.1.41), encoded by (g.25201.CDS.5 or g.25201.CDS.2497) and g.25201.CDS.534.
- proton + Nicotinamide adenine dinucleotide phosphate - reduced + 3-Oxooctadecanoyl-[acyl-carrier protein] ⇌ Nicotinamide adenine dinucleotide phosphate + (R)-3-Hydroxyoctadecanoyl-[acyl-carrier protein] in the cytosol. 3-oxoacyl-[acyl-carrier-protein] reductase (n-C18:0) (EC 1.1.1.100), encoded by g.25201.CDS.1767 or g.25201.CDS.1574 or g.25201.CDS.2500 or g.25201.CDS.1384 or g.25201.CDS.620 or g.25201.CDS.2272 or g.25201.CDS.2390.
- proton + Malonyl-[acyl-carrier protein] + 2-methylpropionyl-ACP,isobutyryl-ACP → acyl carrier protein + 4-methyl-3-oxo-pentanoyl-ACP + carbon dioxide in the cytosol. 2-methylpropionyl-ACPmalonyl-[acyl-carrier-protein] C-acyltransferase (decarboxylating), encoded by g.25201.CDS.534 and (g.25201.CDS.5 or g.25201.CDS.2497).
- proton + Nicotinamide adenine dinucleotide phosphate - reduced + 4-methyl-3-oxo-pentanoyl-ACP ⇌ Nicotinamide adenine dinucleotide phosphate + 4-methyl-3-hydroxy-pentanoyl-ACP in the cytosol. 4-methyl-3-oxo-pentanoyl-ACPNADP+ oxidoreductase, encoded by g.25201.CDS.2390 or g.25201.CDS.2272 or g.25201.CDS.620 or g.25201.CDS.1384 or g.25201.CDS.1574 or g.25201.CDS.2500 or g.25201.CDS.1767.
- proton + Malonyl-[acyl-carrier protein] + 3-methylbutanoyl-ACP,isovaleryl-ACP → acyl carrier protein + 5-methyl-3-oxo-hexanoyl-ACP + carbon dioxide in the cytosol. 3-methylbutanoyl-ACPmalonyl-[acyl-carrier-protein] C-acyltransferase (decarboxylating), encoded by (g.25201.CDS.5 or g.25201.CDS.2497) and g.25201.CDS.534.
- proton + Nicotinamide adenine dinucleotide phosphate - reduced + 5-methyl-3-oxo-hexanoyl-ACP ⇌ Nicotinamide adenine dinucleotide phosphate + 5-methyl-3-hydroxy-hexanoyl-ACP in the cytosol. 5-methyl-3-oxo-hexanoyl-ACPNADP+ oxidoreductase, encoded by g.25201.CDS.2272 or g.25201.CDS.2390 or g.25201.CDS.1384 or g.25201.CDS.1574 or g.25201.CDS.2500 or g.25201.CDS.620 or g.25201.CDS.1767.
- 5-methyl-3-hydroxy-hexanoyl-ACP → Water + 5-methyl-trans-hex-2-enoyl-ACP in the cytosol. 5-methyl-3-hydroxy-hexanoyl-ACP hydro-lyase, encoded by unknown gene.
- proton + Nicotinamide adenine dinucleotide phosphate - reduced + 5-methyl-trans-hex-2-enoyl-ACP → Nicotinamide adenine dinucleotide phosphate + 5-methyl-hexanoyl-ACP in the cytosol. 5mthex2eACP[c][e]:nad[c]P+ oxidoreductase (A-specific), encoded by unknown gene.
- proton + Malonyl-[acyl-carrier protein] + 5-methyl-hexanoyl-ACP → acyl carrier protein + 7-methyl-3-oxo-octanoyl-ACP + carbon dioxide in the cytosol. 5-methyl-hexanoyl-ACPmalonyl-[acyl-carrier-protein] C-acyltransferase (decarboxylating), encoded by g.25201.CDS.534 and (g.25201.CDS.5 or g.25201.CDS.2497).
- proton + Nicotinamide adenine dinucleotide phosphate - reduced + 7-methyl-3-oxo-octanoyl-ACP ⇌ Nicotinamide adenine dinucleotide phosphate + 7-methyl-3-hydroxy-octanoyl-ACP in the cytosol. 7-methyl-3-oxo-octanoyl-ACPNADP+ oxidoreductase, encoded by g.25201.CDS.2390 or g.25201.CDS.2272 or g.25201.CDS.1767 or g.25201.CDS.620 or g.25201.CDS.1574 or g.25201.CDS.1384 or g.25201.CDS.2500.
- 7-methyl-3-hydroxy-octanoyl-ACP → Water + 7-methyl-trans-oct-2-enoyl-ACP in the cytosol. 7-methyl-3-hydroxy-octanoyl-ACP hydro-lyase, encoded by unknown gene.
- proton + Nicotinamide adenine dinucleotide phosphate - reduced + 7-methyl-trans-oct-2-enoyl-ACP → Nicotinamide adenine dinucleotide phosphate + 7-methyl-octanoyl-ACP in the cytosol. 7mtoct2eACP[c][e]:nad[c]P+ oxidoreductase (A-specific), encoded by unknown gene.
- proton + Malonyl-[acyl-carrier protein] + 7-methyl-octanoyl-ACP → acyl carrier protein + 9-methyl-3-oxo-decanoyl-ACP + carbon dioxide in the cytosol. 7-methyl-octanoyl-ACPmalonyl-[acyl-carrier-protein] C-acyltransferase (decarboxylating), encoded by (g.25201.CDS.2497 or g.25201.CDS.5) and g.25201.CDS.534.
- proton + Nicotinamide adenine dinucleotide phosphate - reduced + 9-methyl-3-oxo-decanoyl-ACP ⇌ Nicotinamide adenine dinucleotide phosphate + 9-methyl-3-hydroxy-decanoyl-ACP in the cytosol. 9-methyl-3-oxo-decanoyl-ACPNADP+ oxidoreductase, encoded by g.25201.CDS.2390 or g.25201.CDS.2272 or g.25201.CDS.1767 or g.25201.CDS.620 or g.25201.CDS.1574 or g.25201.CDS.1384 or g.25201.CDS.2500.
- 9-methyl-3-hydroxy-decanoyl-ACP → Water + 9-methyl-trans-dec-2-enoyl-ACP in the cytosol. 9-methyl-3-hydroxy-decanoyl-ACP hydro-lyase, encoded by unknown gene.
- proton + Nicotinamide adenine dinucleotide - reduced + 9-methyl-trans-dec-2-enoyl-ACP → Nicotinamide adenine dinucleotide + 9-methyl-decanoyl-ACP in the cytosol. 9-methyl-trans-dec-2-enoyl-ACPNAD+ oxidoreductase (A-specific), encoded by unknown gene.
- proton + Malonyl-[acyl-carrier protein] + 9-methyl-decanoyl-ACP → acyl carrier protein + 11-methyl-3-oxo-dodecanoyl-ACP + carbon dioxide in the cytosol. 9-methyl-decanoyl-ACPmalonyl-[acyl-carrier-protein] C-acyltransferase (decarboxylating), encoded by g.25201.CDS.534 and (g.25201.CDS.5 or g.25201.CDS.2497).
- proton + Nicotinamide adenine dinucleotide phosphate - reduced + 11-methyl-3-oxo-dodecanoyl-ACP ⇌ Nicotinamide adenine dinucleotide phosphate + 11-methyl-3-hydroxy-dodecanoyl-ACP in the cytosol. 11-methyl-3-oxo-dodecanoyl-ACPNADP+ oxidoreductase, encoded by g.25201.CDS.1767 or g.25201.CDS.1574 or g.25201.CDS.1384 or g.25201.CDS.2500 or g.25201.CDS.620 or g.25201.CDS.2272 or g.25201.CDS.2390.
- 11-methyl-3-hydroxy-dodecanoyl-ACP → Water + 11-methyl-trans-dodec-2-enoyl-ACP in the cytosol. 11-methyl-3-hydroxy-dodecanoyl-ACP hydro-lyase, encoded by unknown gene.
- proton + Nicotinamide adenine dinucleotide - reduced + 11-methyl-trans-dodec-2-enoyl-ACP → Nicotinamide adenine dinucleotide + 11-methyl-dodecanoyl-ACP in the cytosol. 11-methyl-trans-dodec-2-enoyl-ACPNAD+ oxidoreductase (A-specific), encoded by unknown gene.
- proton + Malonyl-[acyl-carrier protein] + 11-methyl-dodecanoyl-ACP → acyl carrier protein + 13-methyl-3-oxo-tetra-decanoyl-ACP + carbon dioxide in the cytosol. 11-methyl-dodecanoyl-ACPmalonyl-[acyl-carrier-protein] C-acyltransferase (decarboxylating), encoded by (g.25201.CDS.2497 or g.25201.CDS.5) and g.25201.CDS.534.
- proton + Nicotinamide adenine dinucleotide phosphate - reduced + 13-methyl-3-oxo-tetra-decanoyl-ACP ⇌ Nicotinamide adenine dinucleotide phosphate + 13-methyl-3-hydroxy-tetra-decanoyl-ACP in the cytosol. 13-methyl-3-oxo-tetra-decanoyl-ACPNADP+ oxidoreductase, encoded by g.25201.CDS.2390 or g.25201.CDS.2272 or g.25201.CDS.620 or g.25201.CDS.1574 or g.25201.CDS.1384 or g.25201.CDS.2500 or g.25201.CDS.1767.
- 13-methyl-3-hydroxy-tetra-decanoyl-ACP → Water + 13-methyl-trans-tetra-dec-2-enoyl-ACP in the cytosol. 13-methyl-3-hydroxy-tetra-decanoyl-ACP hydro-lyase, encoded by unknown gene.
- proton + Nicotinamide adenine dinucleotide - reduced + 13-methyl-trans-tetra-dec-2-enoyl-ACP → Nicotinamide adenine dinucleotide + 13-methyl-tetra-decanoyl-ACP in the cytosol. 13-methyl-trans-tetra-dec-2-enoyl-ACPNAD+ oxidoreductase (A-specific), encoded by unknown gene.
- proton + Malonyl-[acyl-carrier protein] + 13-methyl-tetra-decanoyl-ACP → acyl carrier protein + 15-methyl-3-oxo-hexa-decanoyl-ACP + carbon dioxide in the cytosol. 13-methyl-tetra-decanoyl-ACPmalonyl-[acyl-carrier-protein] C-acyltransferase (decarboxylating), encoded by g.25201.CDS.534 and (g.25201.CDS.5 or g.25201.CDS.2497).
- proton + Nicotinamide adenine dinucleotide phosphate - reduced + 15-methyl-3-oxo-hexa-decanoyl-ACP ⇌ Nicotinamide adenine dinucleotide phosphate + 15-methyl-3-hydroxy-hexa-decanoyl-ACP in the cytosol. 15-methyl-3-oxo-hexa-decanoyl-ACPNADP+ oxidoreductase, encoded by g.25201.CDS.2390 or g.25201.CDS.2272 or g.25201.CDS.1767 or g.25201.CDS.620 or g.25201.CDS.1384 or g.25201.CDS.1574 or g.25201.CDS.2500.
- 15-methyl-3-hydroxy-hexa-decanoyl-ACP → Water + 15-methyl-trans-hexa-dec-2-enoyl-ACP in the cytosol. 15-methyl-3-hydroxy-hexa-decanoyl-ACP hydro-lyase, encoded by unknown gene.
- proton + Nicotinamide adenine dinucleotide - reduced + 15-methyl-trans-hexa-dec-2-enoyl-ACP → Nicotinamide adenine dinucleotide + 15-methyl-hexa-decanoyl-ACP in the cytosol. 15-methyl-trans-hexa-dec-2-enoyl-ACPNAD+ oxidoreductase (A-specific), encoded by unknown gene.
- proton + 2-methylbutanoyl-ACP,2-methylbutyryl-ACP + Malonyl-[acyl-carrier protein] → acyl carrier protein + 4-methyl-3-oxo-hexanoyl-ACP + carbon dioxide in the cytosol. 4-methyl-3-oxo-hexanoyl-ACPmalonyl-[acyl-carrier-protein] C-acyltransferase (decarboxylating), encoded by (g.25201.CDS.5 or g.25201.CDS.2497) and g.25201.CDS.534.
- proton + Nicotinamide adenine dinucleotide phosphate - reduced + 4-methyl-3-oxo-hexanoyl-ACP ⇌ Nicotinamide adenine dinucleotide phosphate + 4-methyl-3-hydroxy-hexanoyl-ACP in the cytosol. 4-methyl-3-oxo-hexanoyl-ACPNADP+ oxidoreductase, encoded by g.25201.CDS.2272 or g.25201.CDS.2390 or g.25201.CDS.1574 or g.25201.CDS.1384 or g.25201.CDS.2500 or g.25201.CDS.620 or g.25201.CDS.1767.
- 4-methyl-3-hydroxy-hexanoyl-ACP → Water + 4-methyl-trans-hex-2-enoyl-ACP in the cytosol. 4-methyl-3-hydroxy-hexanoyl-ACP hydro-lyase, encoded by unknown gene.
- proton + Nicotinamide adenine dinucleotide phosphate - reduced + 4-methyl-trans-hex-2-enoyl-ACP → Nicotinamide adenine dinucleotide phosphate + 4-methyl-hexanoyl-ACP in the cytosol. 4mthex2eACP[c][e]:nad[c]P+ oxidoreductase (A-specific), encoded by unknown gene.
- proton + Malonyl-[acyl-carrier protein] + 4-methyl-hexanoyl-ACP → acyl carrier protein + 6-methyl-3-oxo-octanoyl-ACP + carbon dioxide in the cytosol. 4-methyl-hexanoyl-ACPmalonyl-[acyl-carrier-protein] C-acyltransferase (decarboxylating), encoded by g.25201.CDS.534 and (g.25201.CDS.2497 or g.25201.CDS.5).
- proton + Nicotinamide adenine dinucleotide phosphate - reduced + 6-methyl-3-oxo-octanoyl-ACP ⇌ Nicotinamide adenine dinucleotide phosphate + 6-methyl-3-hydroxy-octanoyl-ACP in the cytosol. 6-methyl-3-oxo-octanoyl-ACPNADP+ oxidoreductase, encoded by g.25201.CDS.1767 or g.25201.CDS.1574 or g.25201.CDS.1384 or g.25201.CDS.2500 or g.25201.CDS.620 or g.25201.CDS.2272 or g.25201.CDS.2390.
- 6-methyl-3-hydroxy-octanoyl-ACP → Water + 6-methyl-trans-oct-2-enoyl-ACP in the cytosol. 6-methyl-3-hydroxy-octanoyl-ACP hydro-lyase, encoded by unknown gene.
- proton + Nicotinamide adenine dinucleotide - reduced + 6-methyl-trans-oct-2-enoyl-ACP → Nicotinamide adenine dinucleotide + 6-methyl-octanoyl-ACP in the cytosol. 6-methyl-trans-oct-2-enoyl-ACPNAD+ oxidoreductase (A-specific), encoded by unknown gene.
- proton + Malonyl-[acyl-carrier protein] + 6-methyl-octanoyl-ACP → acyl carrier protein + 8-methyl-3-oxo-decanoyl-ACP + carbon dioxide in the cytosol. 6-methyl-octanoyl-ACPmalonyl-[acyl-carrier-protein] C-acyltransferase (decarboxylating), encoded by g.25201.CDS.534 and (g.25201.CDS.2497 or g.25201.CDS.5).
- proton + Nicotinamide adenine dinucleotide phosphate - reduced + 8-methyl-3-oxo-decanoyl-ACP ⇌ Nicotinamide adenine dinucleotide phosphate + 8-methyl-3-hydroxy-decanoyl-ACP in the cytosol. 8-methyl-3-oxo-decanoyl-ACPNADP+ oxidoreductase, encoded by g.25201.CDS.2272 or g.25201.CDS.2390 or g.25201.CDS.1767 or g.25201.CDS.1574 or g.25201.CDS.2500 or g.25201.CDS.1384 or g.25201.CDS.620.
- 8-methyl-3-hydroxy-decanoyl-ACP → Water + 8-methyl-trans-dec-2-enoyl-ACP in the cytosol. 8-methyl-3-hydroxy-decanoyl-ACP hydro-lyase, encoded by unknown gene.
- proton + Nicotinamide adenine dinucleotide - reduced + 8-methyl-trans-dec-2-enoyl-ACP → Nicotinamide adenine dinucleotide + 8-methyl-decanoyl-ACP in the cytosol. 8-methyl-trans-dec-2-enoyl-ACPNAD+ oxidoreductase (A-specific), encoded by unknown gene.
- proton + Malonyl-[acyl-carrier protein] + 8-methyl-decanoyl-ACP → acyl carrier protein + 10-methyl-3-oxo-dodecanoyl-ACP + carbon dioxide in the cytosol. 8-methyl-decanoyl-ACPmalonyl-[acyl-carrier-protein] C-acyltransferase (decarboxylating), encoded by g.25201.CDS.534 and (g.25201.CDS.2497 or g.25201.CDS.5).
- proton + Nicotinamide adenine dinucleotide phosphate - reduced + 10-methyl-3-oxo-dodecanoyl-ACP ⇌ Nicotinamide adenine dinucleotide phosphate + 10-methyl-3-hydroxy-dodecanoyl-ACP in the cytosol. 10-methyl-3-oxo-dodecanoyl-ACPNADP+ oxidoreductase, encoded by g.25201.CDS.2272 or g.25201.CDS.2390 or g.25201.CDS.1767 or g.25201.CDS.1384 or g.25201.CDS.1574 or g.25201.CDS.2500 or g.25201.CDS.620.
- 10-methyl-3-hydroxy-dodecanoyl-ACP → Water + 10-methyl-trans-dodec-2-enoyl-ACP in the cytosol. 10-methyl-3-hydroxy-dodecanoyl-ACP hydro-lyase, encoded by unknown gene.
- proton + Nicotinamide adenine dinucleotide phosphate - reduced + 10-methyl-trans-dodec-2-enoyl-ACP → Nicotinamide adenine dinucleotide phosphate + 10-methyl-dodecanoyl-ACP in the cytosol. 10mtddec2eACP[c][e]:nad[c]P+ oxidoreductase (A-specific), encoded by unknown gene.
- proton + Malonyl-[acyl-carrier protein] + 10-methyl-dodecanoyl-ACP → acyl carrier protein + 12-methyl-3-oxo-tetra-decanoyl-ACP + carbon dioxide in the cytosol. 10-methyl-dodecanoyl-ACPmalonyl-[acyl-carrier-protein] C-acyltransferase (decarboxylating), encoded by g.25201.CDS.534 and (g.25201.CDS.2497 or g.25201.CDS.5).
- proton + Nicotinamide adenine dinucleotide phosphate - reduced + 12-methyl-3-oxo-tetra-decanoyl-ACP ⇌ Nicotinamide adenine dinucleotide phosphate + 12-methyl-3-hydroxy-tetra-decanoyl-ACP in the cytosol. 12-methyl-3-oxo-tetra-decanoyl-ACPNADP+ oxidoreductase, encoded by g.25201.CDS.1767 or g.25201.CDS.620 or g.25201.CDS.1574 or g.25201.CDS.1384 or g.25201.CDS.2500 or g.25201.CDS.2390 or g.25201.CDS.2272.
- 12-methyl-3-hydroxy-tetra-decanoyl-ACP → Water + 12-methyl-trans-tetra-dec-2-enoyl-ACP in the cytosol. 12-methyl-3-hydroxy-tetra-decanoyl-ACP hydro-lyase, encoded by unknown gene.
- proton + Nicotinamide adenine dinucleotide - reduced + 12-methyl-trans-tetra-dec-2-enoyl-ACP → Nicotinamide adenine dinucleotide + 12-methyl-tetra-decanoyl-ACP in the cytosol. 12-methyl-trans-tetra-dec-2-enoyl-ACPNAD+ oxidoreductase (A-specific), encoded by unknown gene.
- proton + Malonyl-[acyl-carrier protein] + 12-methyl-tetra-decanoyl-ACP → acyl carrier protein + 14-methyl-3-oxo-hexa-decanoyl-ACP + carbon dioxide in the cytosol. 12-methyl-tetra-decanoyl-ACPmalonyl-[acyl-carrier-protein] C-acyltransferase (decarboxylating), encoded by g.25201.CDS.534 and (g.25201.CDS.5 or g.25201.CDS.2497).
- proton + Nicotinamide adenine dinucleotide phosphate - reduced + 14-methyl-3-oxo-hexa-decanoyl-ACP ⇌ Nicotinamide adenine dinucleotide phosphate + 14-methyl-3-hydroxy-hexa-decanoyl-ACP in the cytosol. 14-methyl-3-oxo-hexa-decanoyl-ACPNADP+ oxidoreductase, encoded by g.25201.CDS.1767 or g.25201.CDS.620 or g.25201.CDS.2500 or g.25201.CDS.1574 or g.25201.CDS.1384 or g.25201.CDS.2390 or g.25201.CDS.2272.
- 14-methyl-3-hydroxy-hexa-decanoyl-ACP → Water + 14-methyl-trans-hexa-dec-2-enoyl-ACP in the cytosol. 14-methyl-3-hydroxy-hexa-decanoyl-ACP hydro-lyase, encoded by unknown gene.
- proton + Nicotinamide adenine dinucleotide phosphate - reduced + 14-methyl-trans-hexa-dec-2-enoyl-ACP → Nicotinamide adenine dinucleotide phosphate + 14-methyl-hexa-decanoyl-ACP in the cytosol. 14mtpalm2eACP[c][e]:nad[c]P+ oxidoreductase (A-specific), encoded by unknown gene.
- proton + Malonyl-[acyl-carrier protein] + 4-methyl-pentanoyl-ACP → acyl carrier protein + 6-methyl-3-oxo-heptanoyl-ACP + carbon dioxide in the cytosol. 4-methyl-pentanoyl-ACPmalonyl-[acyl-carrier-protein] C-acyltransferase (decarboxylating), encoded by g.25201.CDS.534 and (g.25201.CDS.5 or g.25201.CDS.2497).
- proton + Nicotinamide adenine dinucleotide phosphate - reduced + 6-methyl-3-oxo-heptanoyl-ACP ⇌ Nicotinamide adenine dinucleotide phosphate + 6-methyl-3-hydroxy-heptanoyl-ACP in the cytosol. 6-methyl-3-oxo-heptanoyl-ACPNADP+ oxidoreductase, encoded by g.25201.CDS.2390 or g.25201.CDS.2272 or g.25201.CDS.620 or g.25201.CDS.1574 or g.25201.CDS.1384 or g.25201.CDS.2500 or g.25201.CDS.1767.
- proton + Malonyl-[acyl-carrier protein] + Butyryl-ACP (n-C4:0ACP) → acyl carrier protein + 3-Oxohexanoyl-[acyl-carrier protein] + carbon dioxide in the cytosol. 3-oxoacyl-[acyl-carrier-protein] synthase (n-C6:0) (EC 2.3.1.86), encoded by g.25201.CDS.534 and (g.25201.CDS.2497 or g.25201.CDS.5).
- proton + Nicotinamide adenine dinucleotide phosphate - reduced + 3-Oxohexanoyl-[acyl-carrier protein] ⇌ Nicotinamide adenine dinucleotide phosphate + (R)-3-Hydroxyhexanoyl-[acyl-carrier protein] in the cytosol. 3-oxoacyl-[acyl-carrier-protein] reductase (n-C6:0) (EC 1.1.1.100, 2.3.1.-, 2.3.1.85), encoded by g.25201.CDS.620 or g.25201.CDS.1384 or g.25201.CDS.1574 or g.25201.CDS.2500 or g.25201.CDS.1767 or g.25201.CDS.2390 or g.25201.CDS.2272.
- proton + Malonyl-[acyl-carrier protein] + 6-methyl-heptanoyl-ACP → acyl carrier protein + 8-methyl-3-oxo-nonanoyl-ACP + carbon dioxide in the cytosol. 6-methyl-heptanoyl-ACPmalonyl-[acyl-carrier-protein] C-acyltransferase (decarboxylating), encoded by (g.25201.CDS.2497 or g.25201.CDS.5) and g.25201.CDS.534.
- proton + Nicotinamide adenine dinucleotide phosphate - reduced + 8-methyl-3-oxo-nonanoyl-ACP ⇌ Nicotinamide adenine dinucleotide phosphate + 8-methyl-3-hydroxy-nonanoyl-ACP in the cytosol. 8-methyl-3-oxo-nonanoyl-ACPNADP+ oxidoreductase, encoded by g.25201.CDS.1384 or g.25201.CDS.1574 or g.25201.CDS.2500 or g.25201.CDS.620 or g.25201.CDS.1767 or g.25201.CDS.2272 or g.25201.CDS.2390.
- proton + Malonyl-[acyl-carrier protein] + Hexanoyl-ACP (n-C6:0ACP) → acyl carrier protein + 3-Oxooctanoyl-[acyl-carrier protein] + carbon dioxide in the cytosol. 3-oxoacyl-[acyl-carrier-protein] synthase (n-C8:0) (EC 2.3.1.86), encoded by (g.25201.CDS.2497 or g.25201.CDS.5) and g.25201.CDS.534.
- proton + Nicotinamide adenine dinucleotide phosphate - reduced + 3-Oxooctanoyl-[acyl-carrier protein] ⇌ Nicotinamide adenine dinucleotide phosphate + (R)-3-Hydroxyoctanoyl-[acyl-carrier protein] in the cytosol. 3-oxoacyl-[acyl-carrier-protein] reductase (n-C8:0) (EC 1.1.1.100, 2.3.1.-, 2.3.1.85), encoded by g.25201.CDS.2272 or g.25201.CDS.2390 or g.25201.CDS.2500 or g.25201.CDS.1574 or g.25201.CDS.1384 or g.25201.CDS.620 or g.25201.CDS.1767.
- proton + Malonyl-[acyl-carrier protein] + 8-methyl-nonanoyl-ACP → acyl carrier protein + 10-methyl-3-oxo-undecanoyl-ACP + carbon dioxide in the cytosol. 8-methyl-nonanoyl-ACPmalonyl-[acyl-carrier-protein] C-acyltransferase (decarboxylating), encoded by (g.25201.CDS.5 or g.25201.CDS.2497) and g.25201.CDS.534.
- proton + Nicotinamide adenine dinucleotide phosphate - reduced + 10-methyl-3-oxo-undecanoyl-ACP ⇌ Nicotinamide adenine dinucleotide phosphate + 10-methyl-3-hydroxy-undecanoyl-ACP in the cytosol. 10-methyl-3-oxo-undecanoyl-ACPNADP+ oxidoreductase, encoded by g.25201.CDS.2272 or g.25201.CDS.2390 or g.25201.CDS.1767 or g.25201.CDS.1574 or g.25201.CDS.2500 or g.25201.CDS.1384 or g.25201.CDS.620.
- proton + Nicotinamide adenine dinucleotide - reduced + trans-3-cis-5-dodecenoyl-[acyl-carrier protein] → Nicotinamide adenine dinucleotide + cis-dodec-5-enoyl-[acyl-carrier protein] (n-C12:1) in the cytosol. enoyl-[acyl-carrier-protein] reductase (NADH) (n-C12:1) (EC 1.3.1.9), no gene assigned.
- proton + Malonyl-[acyl-carrier protein] + cis-dodec-5-enoyl-[acyl-carrier protein] (n-C12:1) → acyl carrier protein + carbon dioxide + 3-oxo-cis-myristol-7-eoyl-[acyl-carrier protein] in the cytosol. 3-oxoacyl-[acyl-carrier-protein] synthase (n-C14:1) (EC 2.3.1.41), no gene assigned.
- proton + Nicotinamide adenine dinucleotide - reduced + trans-3-cis-9-palmitoleoyl-[acyl-carrier protein] → Nicotinamide adenine dinucleotide + cis-hexadec-9-enoyl-[acyl-carrier protein] (n-C16:1) in the cytosol. enoyl-[acyl-carrier-protein] reductase (NADH) (n-C16:1) (EC 1.3.1.9), no gene assigned.
- proton + Malonyl-[acyl-carrier protein] + cis-hexadec-9-enoyl-[acyl-carrier protein] (n-C16:1) → acyl carrier protein + carbon dioxide + 3-oxo-cis-vacc-11-enoyl-[acyl-carrier protein] in the cytosol. 3-oxoacyl-[acyl-carrier-protein] synthase (n-C18:1) (EC 2.3.1.179), no gene assigned.
- proton + Nicotinamide adenine dinucleotide - reduced + trans-3-cis-11-vacceoyl-[acyl-carrier protein] → Nicotinamide adenine dinucleotide + cis-octadec-11-enoyl-[acyl-carrier protein] (n-C18:1) in the cytosol. enoyl-[acyl-carrier-protein] reductase (NADH) (n-C18:1) (EC 1.3.1.9), no gene assigned.
- proton + Malonyl-[acyl-carrier protein] + Acetyl-ACP → acyl carrier protein + Acetoacetyl-ACP + carbon dioxide in the cytosol. beta-ketoacyl-ACP synthase (EC 2.3.1.-, 2.3.1.179, 2.3.1.180), encoded by (g.25201.CDS.2497 or g.25201.CDS.5) and g.25201.CDS.534.
- proton + Nicotinamide adenine dinucleotide phosphate - reduced + Acetoacetyl-ACP ⇌ Nicotinamide adenine dinucleotide phosphate + (3R)-3-Hydroxyacyl-[acyl-carrier protein] in the cytosol. 3-oxoacyl-[acyl-carrier-protein] reductase (n-C4:0) (EC 1.1.1.100), encoded by g.25201.CDS.620 or g.25201.CDS.2500 or g.25201.CDS.1574 or g.25201.CDS.1384 or g.25201.CDS.1767 or g.25201.CDS.2390 or g.25201.CDS.2272.
- 2 proton + Nicotinamide adenine dinucleotide phosphate - reduced + Malonyl-[acyl-carrier protein] + Myristoyl-ACP (n-C14:0ACP) → Nicotinamide adenine dinucleotide phosphate + acyl carrier protein + R-3-hydroxypalmitoyl-[acyl-carrier protein] + carbon dioxide in the cytosol. 3-hydroxy-palmetoyl-ACP synthesis, no gene assigned.

Subsystem: Fatty acid synthesis